Nitrogen metabolism in Nocardioides sp. T5
Subsystem of Nocardioides sp. T5 (Dengtongchu/Genome-metabolic-model), a genome-scale metabolic model of Nocardioides sp. T5. It holds 13 reactions and 13 genes.
The model file names no subsystems; reactions are grouped by the subsystem or pathway that their identifiers have in BiGG, VMH, KEGG or MetaCyc, so a group may be only a fragment of its pathway.

1. Allantoinase, EC 3.5.2.5
   Allantoin + H2O → Allantoate + H+  (cytosol)
   Genes: XPB93860_1 or XPB93861_1 or XPB95373_1

2. Carbamate kinase, EC 2.7.2.2
   ATP + CO2 + Ammonium ⇌ ADP + Carbamoyl phosphate + 2 H+  (cytosol)
   Genes: XPB95670_1

3. Carboxylic acid dissociation
   CO2 + H2O ⇌ Carbonic acid  (cytosol)
   Genes: XPB96553_1

4. NADH:flavorubredoxin oxidoreductase, EC 1.7.1.14
   H+ + NADH + 2 Nitric oxide → H2O + Nitrous oxide + NAD+  (cytosol)
   Genes: XPB93777_1

5. Nitric oxide dioxygenase, EC 1.14.12.17
   NADH + 2 Nitric oxide + 2 O2 → H+ + NAD+ + 2 Nitrate  (cytosol)
   Genes: XPB93821_1

6. Nitrate reductase (NADH), EC 1.7.1.1, 1.7.1.2
   H+ + NADH + Nitrate → H2O + NAD+ + Nitrite  (cytosol)
   Genes: XPB93031_1

7. Nitrite Reductase (NADPH), EC 1.7.1.4
   5 H+ + 3 NADPH + Nitrite → 2 H2O + 3 NADP+ + Ammonium  (cytosol)
   Genes: XPB94791_1 or XPB94806_1

8. Nitrite reductase (NADH)
   4 H+ + 3 NADH + Nitrite → H2O + 3 NAD+ + Ammonium hydroxide  (cytosol)
   Genes: XPB94791_1 or (XPB94806_1 and XPB94807_1)

9. Nitrite reductase (NADPH), EC 1.7.1.4
   4 H+ + 3 NADPH + Nitrite → H2O + 3 NADP+ + Ammonium hydroxide  (cytosol)
   Genes: XPB94791_1 or (XPB94806_1 and XPB94807_1)

10. Nitric oxide dioxygenase, EC 1.14.12.17
   NADPH + 2 Nitric oxide + 2 O2 → H+ + NADP+ + 2 Nitrate  (cytosol)
   Genes: XPB93821_1

11. Ureidoglycolate hydrolase, EC 3.5.1.116, 3.5.3.19
   H2O + 2 H+ + (-)-Ureidoglycolate → CO2 + Glyoxylate + 2 Ammonium  (cytosol)
   Genes: XPB93103_1

12. Urea carboxylase, EC 6.3.4.6
   ATP + Bicarbonate + Urea ⇌ ADP + Allophanate + H+ + Phosphate  (cytosol)

13. Allophanate hydrolase, EC 3.5.1.54
   Allophanate + H2O + 3 H+ → 2 CO2 + 2 Ammonium  (cytosol)
   Genes: XPB95917_1

Genes: XPB93860_1, XPB93861_1, XPB95373_1, XPB95917_1, XPB95670_1, XPB96553_1, XPB93777_1, XPB93031_1, XPB93821_1, XPB94791_1, XPB94806_1, XPB94807_1, XPB93103_1